One subsystem of Shewanella_putrefaciens_CN-32_SEED_model (yw595/SEED), a genome-scale metabolic model of Shewanella putrefaciens: 12 reactions and 13 genes.

1. ATP:D-ribose-5-phosphate pyrophosphotransferase, EC 2.7.6.1
   ATP + ribose-5-phosphate <-> AMP + PRPP  (cytosol)
   Genes: (peg.2439) or (peg.823)

2. 5-Phosphoribosylamine:pyrophosphate phosphoribosyltransferase, EC 2.4.2.14
   H2O + L-Glutamine + PRPP -> PPi + L-Glutamate + 5-Phosphoribosylamine  (cytosol)
   Genes: peg.2552

3. 5-Phospho-D-ribosylamine:glycine ligase (ADP-forming), EC 6.3.4.13
   ATP + Glycine + 5-Phosphoribosylamine -> ADP + Phosphate + H+ + GAR  (cytosol)
   Genes: peg.3572

4. glycinamide ribonucleotide transformylase, EC 2.1.2.-
   ATP + Formate + GAR -> ADP + Phosphate + H+ + N-Formyl-GAR  (cytosol)
   Genes: peg.1032

5. 5'-Phosphoribosylformylglycinamide:L-glutamine amido-ligase, EC 6.3.5.3
   H2O + ATP + L-Glutamine + N-Formyl-GAR -> ADP + Phosphate + L-Glutamate + H+ + 5'-Phosphoribosylformylglycinamidine  (cytosol)
   Genes: peg.2768

6. 2-(Formamido)-N1-(5-phosphoribosyl)acetamidine cyclo-ligase, EC 6.3.3.1
   ATP + 5'-Phosphoribosylformylglycinamidine <-> ADP + Phosphate + H+ + AIR  (cytosol)
   Genes: peg.1661

7. 10-Formyltetrahydrofolate:5'-phosphoribosylglycinamide, EC 2.1.2.2
   10-Formyltetrahydrofolate + GAR <-> H+ + Tetrahydrofolate + N-Formyl-GAR  (cytosol)
   Genes: peg.1660

8. 10-Formyltetrahydrofolate:5'-phosphoribosyl-5-amino-4-, EC 2.1.2.3
   10-Formyltetrahydrofolate + AICAR <-> Tetrahydrofolate + FAICAR  (cytosol)
   Genes: peg.3571

9. IMP 1,2-hydrolase (decyclizing), EC 2.1.2.3, 3.5.4.10
   H2O + IMP <-> FAICAR  (cytosol)
   Genes: peg.3571

10. 1-(5-Phospho-D-ribosyl)-5-amino-4-imidazolecarboxylate carboxy-lyase, EC 4.1.1.21
   H+ + 5'-Phosphoribosyl-4-carboxy-5-aminoimidazole -> CO2 + AIR  (cytosol)
   Genes: peg.1072 and peg.1073

11. 1-(5-Phosphoribosyl)-5-amino-4-carboxyimidazole:L-aspartate ligase, EC 6.3.2.6
   ATP + L-Aspartate + 5'-Phosphoribosyl-4-carboxy-5-aminoimidazole -> ADP + Phosphate + 2 H+ + SAICAR  (cytosol)
   Genes: peg.622

12. 1-(5'-Phosphoribosyl)-5-amino-4-(N-succinocarboxamide)-imidazole, EC 4.3.2.2
   SAICAR <-> Fumarate + AICAR  (cytosol)
   Genes: peg.2342

Genes: peg.2768, peg.1661, peg.2552, peg.2439, peg.823, peg.1032, peg.3571, peg.1072, peg.1073, peg.1660, peg.3572, peg.2342, peg.622

Subsystem: De Novo Purine Biosynthesis